Pathway: Glycerophospholipid metabolism - Lactobacillus delbrueckii subsp. bulgaricus ATCC BAA-365
KEGG pathway lbu00564
Organism: Lactobacillus delbrueckii subsp. bulgaricus ATCC BAA-365 (Prokaryotes > Bacteria > Bacilli > Lactobacillus)
Projected from a reference pathway through KEGG orthologs, so not all of it need apply to this organism.
Class: Metabolism > Lipid metabolism

[Reactions]
- Phosphatidate => CDP-diacylglycerol. CTP + Phosphatidate <=> Diphosphate + CDP-diacylglycerol (R01799, EC 2.7.7.41). Catalysed by phosphatidate cytidylyltransferase: LBUL_1249.
- 1,2-Diacyl-sn-glycerol => Phosphatidate. ATP + 1,2-Diacyl-sn-glycerol <=> ADP + Phosphatidate (R02240, EC 2.7.1.107). Catalysed by diacylglycerol kinase (ATP): LBUL_0419.
- sn-Glycero-3-phosphocholine => sn-Glycerol 3-phosphate + Choline. sn-Glycero-3-phosphocholine + H2O <=> Choline + sn-Glycerol 3-phosphate (R01030, EC 3.1.4.46). Catalysed by glycerophosphoryl diester phosphodiesterase: LBUL_1787, LBUL_1790.
- sn-Glycerol 3-phosphate <=> Glycerone phosphate. sn-Glycerol 3-phosphate + NAD+ <=> Glycerone phosphate + NADH + H+ (R00842, EC 1.1.1.94). Catalysed by glycerol-3-phosphate dehydrogenase (NAD(P)+): LBUL_0547, LBUL_1823.
- 1-Acyl-sn-glycerol 3-phosphate => Phosphatidate. Phosphatidate + CoA <=> 1-Acyl-sn-glycerol 3-phosphate + Acyl-CoA (R02241, EC 2.3.1.51). Catalysed by 1-acyl-sn-glycerol-3-phosphate acyltransferase: LBUL_1256.
- sn-Glycerol 3-phosphate <=> Glycerone phosphate. sn-Glycerol 3-phosphate + NADP+ <=> Glycerone phosphate + NADPH + H+ (R00844, EC 1.1.1.94). Catalysed by glycerol-3-phosphate dehydrogenase (NAD(P)+): LBUL_0547, LBUL_1823.
- sn-Glycerol 3-phosphate => CDP-glycerol. CTP + sn-Glycerol 3-phosphate <=> Diphosphate + CDP-glycerol (R00856, EC 2.7.7.39). Catalysed by glycerol-3-phosphate cytidylyltransferase: LBUL_1800.
- sn-Glycerol 3-phosphate => 1-Acyl-sn-glycerol 3-phosphate. Acyl phosphate + sn-Glycerol 3-phosphate <=> 1-Acyl-sn-glycerol 3-phosphate + Orthophosphate (R12241, EC 2.3.1.275). Catalysed by acyl phosphate:glycerol-3-phosphate acyltransferase: LBUL_0205, LBUL_0899.
- sn-Glycero-3-phosphoethanolamine => Ethanolamine + sn-Glycerol 3-phosphate. sn-Glycero-3-phosphoethanolamine + H2O <=> Ethanolamine + sn-Glycerol 3-phosphate (R01470, EC 3.1.4.46). Catalysed by glycerophosphoryl diester phosphodiesterase: LBUL_1787, LBUL_1790.
- CDP-diacylglycerol => Phosphatidylglycerophosphate. CDP-diacylglycerol + sn-Glycerol 3-phosphate <=> CMP + Phosphatidylglycerophosphate (R01801, EC 2.7.8.5). Catalysed by CDP-diacylglycerol---glycerol-3-phosphate 3-phosphatidyltransferase: LBUL_0534.
- Phosphatidylglycerol => Cardiolipin. 2 Phosphatidylglycerol <=> Cardiolipin + Glycerol (R07390, EC 2.7.8.-). Catalysed by cardiolipin synthase A/B: LBUL_0150.
